conversion of succinate to propanoate in an organism or community that the file does not name
Subsystem of 378_genome (pavan-kumar-s/community_modelling), a genome-scale metabolic model of an organism or community that the file does not name. It holds 3 reactions and 10 genes.

reaction | equation | compartment | EC | gene rule | PMID
(R)-Methylmalonyl-CoA CoA-carbonylmutase | L-methylmalonyl-CoA <=> Succinyl-CoA | cytosol | 5.4.99.2 | NODE_1_2355821_2353692 and NODE_1_2357699_2355846 | -
Propanoyl-CoA: succinate CoA-transferase | Succinate + Propionyl-CoA <=> Succinyl-CoA + Propionate | cytosol | 2.8.3.- | NODE_1_2496325_2497773 | -
methylmalonyl-CoA carboxy-lyase | H+ + L-methylmalonyl-CoA => CO2 + Propionyl-CoA | cytosol | 7.2.4.3, 4.1.1.41 | ((NODE_1_1781220_1779679 or NODE_1_392532_394076 or NODE_3_69938_71488 or NODE_3_693279_691801) and (NODE_2_345977_347140 or NODE_3_72903_74015)) or NODE_2_464042_465610 | -

Genes: NODE_1_2355821_2353692, NODE_1_2357699_2355846, NODE_1_2496325_2497773, NODE_1_1781220_1779679, NODE_1_392532_394076, NODE_3_69938_71488, NODE_3_693279_691801, NODE_2_345977_347140, NODE_3_72903_74015, NODE_2_464042_465610